A KEGG organism pathway
Organism: Listeria monocytogenes SLCC7179 (serotype 3a) (Prokaryotes > Bacteria > Bacilli > Listeria)
Projected from a reference pathway through KEGG orthologs, so not all of it need apply to this organism.

Reaction sequence 1
1) Pyruvate => (S)-2-Acetolactate. (S)-2-Acetolactate + CO2 <=> 2 Pyruvate (R00226, EC 2.2.1.6). Catalysed by acetolactate synthase I/II/III large subunit: ilvB (LMOSLCC7179_1956), alsS (LMOSLCC7179_1978); acetolactate synthase I/III small subunit: ilvN (LMOSLCC7179_1957).
2) (S)-2-Acetolactate <=> 3-Hydroxy-3-methyl-2-oxobutanoic acid (R05071, EC 1.1.1.86). Catalysed by ketol-acid reductoisomerase: ilvC (LMOSLCC7179_1958).
3) 3-Hydroxy-3-methyl-2-oxobutanoic acid <=> (R)-2,3-Dihydroxy-3-methylbutanoate. (R)-2,3-Dihydroxy-3-methylbutanoate + NADP+ <=> 3-Hydroxy-3-methyl-2-oxobutanoic acid + NADPH + H+ (R04440, EC 1.1.1.86). Catalysed by ketol-acid reductoisomerase: ilvC.
  Alternative to steps 2-3: (S)-2-Acetolactate => (R)-2,3-Dihydroxy-3-methylbutanoate. (R)-2,3-Dihydroxy-3-methylbutanoate + NADP+ <=> (S)-2-Acetolactate + NADPH + H+ (R04439, EC 1.1.1.86). Catalysed by ketol-acid reductoisomerase: ilvC.
4) (R)-2,3-Dihydroxy-3-methylbutanoate => 3-Methyl-2-oxobutanoic acid. (R)-2,3-Dihydroxy-3-methylbutanoate <=> 3-Methyl-2-oxobutanoic acid + H2O (R04441, EC 4.2.1.9). Catalysed by dihydroxy-acid dehydratase: ilvD (LMOSLCC7179_1955).
5) 3-Methyl-2-oxobutanoic acid => L-Valine. L-Valine + 2-Oxoglutarate <=> 3-Methyl-2-oxobutanoic acid + L-Glutamate (R01214, EC 2.6.1.42). Catalysed by branched-chain amino acid aminotransferase: ilvE (LMOSLCC7179_0959).
6) New starting compound: 2-Oxobutanoate => (S)-2-Aceto-2-hydroxybutanoate. Pyruvate + 2-Oxobutanoate <=> (S)-2-Aceto-2-hydroxybutanoate + CO2 (R08648, EC 2.2.1.6). Catalysed by acetolactate synthase I/II/III large subunit: ilvB, alsS; acetolactate synthase I/III small subunit: ilvN.
7) (S)-2-Aceto-2-hydroxybutanoate <=> (R)-3-Hydroxy-3-methyl-2-oxopentanoate (R05069, EC 1.1.1.86). Catalysed by ketol-acid reductoisomerase: ilvC.
8) (R)-3-Hydroxy-3-methyl-2-oxopentanoate <=> (R)-2,3-Dihydroxy-3-methylpentanoate. (R)-2,3-Dihydroxy-3-methylpentanoate + NADP+ <=> (R)-3-Hydroxy-3-methyl-2-oxopentanoate + NADPH + H+ (R05068, EC 1.1.1.86). Catalysed by ketol-acid reductoisomerase: ilvC.
9) (R)-2,3-Dihydroxy-3-methylpentanoate => (S)-3-Methyl-2-oxopentanoic acid. (R)-2,3-Dihydroxy-3-methylpentanoate <=> (S)-3-Methyl-2-oxopentanoic acid + H2O (R05070, EC 4.2.1.9). Catalysed by dihydroxy-acid dehydratase: ilvD.
10) (S)-3-Methyl-2-oxopentanoic acid => L-Isoleucine. L-Isoleucine + 2-Oxoglutarate <=> (S)-3-Methyl-2-oxopentanoic acid + L-Glutamate (R02199, EC 2.6.1.42). Catalysed by branched-chain amino acid aminotransferase: ilvE.

Reaction sequence 2
1) 3-Methyl-2-oxobutanoic acid + Acetyl-CoA => alpha-Isopropylmalate. alpha-Isopropylmalate + CoA <=> Acetyl-CoA + 3-Methyl-2-oxobutanoic acid + H2O (R01213, EC 2.3.3.13). Catalysed by 2-isopropylmalate synthase: leuA (LMOSLCC7179_1959).
2) alpha-Isopropylmalate <=> (2R,3S)-3-Isopropylmalate. alpha-Isopropylmalate <=> 2-Isopropylmaleate + H2O (R03968, EC 4.2.1.33). Catalysed by 3-isopropylmalate/(R)-2-methylmalate dehydratase large subunit: leuC (LMOSLCC7179_1961); 3-isopropylmalate/(R)-2-methylmalate dehydratase small subunit: leuD (LMOSLCC7179_1962). Then: (2R,3S)-3-Isopropylmalate <=> 2-Isopropylmaleate + H2O (R04001, EC 4.2.1.33). Catalysed by 3-isopropylmalate/(R)-2-methylmalate dehydratase large subunit: leuC; 3-isopropylmalate/(R)-2-methylmalate dehydratase small subunit: leuD.
3) (2R,3S)-3-Isopropylmalate => 4-Methyl-2-oxopentanoate. (2R,3S)-3-Isopropylmalate + NAD+ <=> (2S)-2-Isopropyl-3-oxosuccinate + NADH + H+ (R04426, EC 1.1.1.85). Catalysed by 3-isopropylmalate dehydrogenase: leuB (LMOSLCC7179_1960). Then: 4-Methyl-2-oxopentanoate + CO2 <=> (2S)-2-Isopropyl-3-oxosuccinate (R01652). Non-enzymatic.

Reaction sequence 3 (genes listed for only part of it)
1) Pyruvate => (R)-2-Methylmalate. Reaction R07399. No gene is listed for this step.
2) (R)-2-Methylmalate => 2-Methylmaleate. (R)-2-Methylmalate <=> 2-Methylmaleate + H2O (R03896, EC 4.2.1.35). Catalysed by 3-isopropylmalate/(R)-2-methylmalate dehydratase large subunit: leuC; 3-isopropylmalate/(R)-2-methylmalate dehydratase small subunit: leuD.
3) 2-Methylmaleate => D-erythro-3-Methylmalate. 2-Methylmaleate + H2O <=> D-erythro-3-Methylmalate (R03898, EC 4.2.1.35). Catalysed by 3-isopropylmalate/(R)-2-methylmalate dehydratase large subunit: leuC; 3-isopropylmalate/(R)-2-methylmalate dehydratase small subunit: leuD.
4) D-erythro-3-Methylmalate => 2-Oxobutanoate. 2-Oxobutanoate + CO2 + NADH + H+ <=> D-erythro-3-Methylmalate + NAD+ (R00994, EC 1.1.1.85). Catalysed by 3-isopropylmalate dehydrogenase: leuB.

Further reactions
  L-Threonine => 2-Oxobutanoate. L-Threonine <=> 2-Oxobutanoate + Ammonia (R00996, EC 4.3.1.19). Catalysed by threonine dehydratase: ilvA (LMOSLCC7179_1963).
  L-Leucine <=> 4-Methyl-2-oxopentanoate. L-Leucine + 2-Oxoglutarate <=> 4-Methyl-2-oxopentanoate + L-Glutamate (R01090, EC 2.6.1.42). Catalysed by branched-chain amino acid aminotransferase: ilvE.

Name of this pathway: Valine, leucine and isoleucine biosynthesis - Listeria monocytogenes SLCC7179 (serotype 3a)
KEGG pathway lmos00290
Class: Metabolism > Amino acid metabolism

Modules complete in this genome
  Valine/isoleucine biosynthesis, pyruvate => valine / 2-oxobutanoate => isoleucine (M00019)
  Isoleucine biosynthesis, threonine => 2-oxobutanoate => isoleucine (M00570)
  Leucine biosynthesis, 2-oxoisovalerate => 2-oxoisocaproate (M00432)
